One subsystem of Path2Models BMID000000140631, a genome-scale metabolic model of Blattabacterium sp. subsp. Periplaneta americana (strain BPLAN): 4 reactions and 3 genes.
The model assigns no subsystems; reactions are grouped by the KEGG pathway of their KEGG reaction, so a group may be only a fragment of its pathway. Arrows are two-way because the pipeline did not curate directions.

1. ATP:thiamine-diphosphate phosphotransferase, EC 2.7.4.15, 2.7.6.2
   Thiamin triphosphate + ADP <=> ATP + Thiamine diphosphate  (intracellular)
   Genes: BPLAN_007

2. ATP:thiamine diphosphotransferase, EC 2.7.6.2
   H(+) + AMP + Thiamine diphosphate <=> ATP + Thiamine  (intracellular)
   Genes: BPLAN_007

3. Thiamin-triphosphate phosphohydrolase, EC 3.6.1.28
   Thiamin triphosphate + H2O <=> H(+) + Thiamine diphosphate + phosphate  (intracellular)
   Genes: BPLAN_007

4. L-cysteine:[ThiI] sulfurtransferase, EC 2.8.1.7
   L-cysteine zwitterion + [Enzyme]-cysteine <=> L-alanine zwitterion + [Enzyme]-S-sulfanylcysteine  (intracellular)
   Genes: BPLAN_483 or BPLAN_608

Subsystem: Thiamine metabolism